Path2Models BMID000000141821: Glucosinolate biosynthesis
Organism: Salmonella schwarzengrund (strain CVM19633)
3 reactions and 4 genes.
The model assigns no subsystems; reactions are grouped by the KEGG pathway of their KEGG reaction, so a group may be only a fragment of its pathway. Arrows are two-way because the pipeline did not curate directions.

reaction | equation | compartment | EC | gene rule | PMID
MNXR32586_i: L-Valine:2-oxoglutarate aminotransferase | 3-methyl-2-oxobutanoate + L-glutamate <-> L-valine zwitterion + 2-oxoglutarate | intracellular | 2.6.1.42, 2.6.1.6 | SeSA_A4113 or SeSA_A2559 or SeSA_A3863 or MetaCyc_GH9O_4838_MONOMER | -
MNXR31743_i: L-Isoleucine:2-oxoglutarate aminotransferase | 2-oxoglutarate + L-isoleucine zwitterion <-> (S)-3-methyl-2-oxovalerate + L-glutamate | intracellular | 2.6.1.42, 2.6.1.67 | SeSA_A4113 or MetaCyc_GH9O_4838_MONOMER | -
MNXR31792_i: L-Leucine:2-oxoglutarate aminotransferase | 4-methyl-2-oxopentanoate + L-glutamate <-> L-leucine zwitterion + 2-oxoglutarate | intracellular | 2.6.1.42, 2.6.1.6, 2.6.1.67 | SeSA_A4113 or MetaCyc_GH9O_4838_MONOMER | -